AGORA2 Escherichia coli P0305260 10: Aminosugar metabolism
Organism: Escherichia coli P0305260 10
13 reactions and 13 genes.

- N-acetylneuraminate -> N-acetyl-D-mannosamine + Pyruvate in the cytosol. N-Acetylneuraminate lyase (EC 4.1.3.3), encoded by ECP030526010_RS17510.
- N-acetyl-D-mannosamine + ATP -> N-acetyl-D-mannosamine 6-phosphate(2-) + ADP + H+ in the cytosol. N-Acetyl-D-Mannosamine Kinase (EC 2.7.1.60), encoded by ECP030526010_RS17495.
- N-acetyl-D-mannosamine 6-phosphate(2-) <-> N-acetyl-D-glucosamine 6-phosphate(2-) in the cytosol. N-acetylmannosamine 6-phosphate epimerase (EC 5.1.3.9), encoded by ECP030526010_RS17500.
- N-acetyl-D-glucosamine 6-phosphate(2-) + H2O -> Acetate + D-Glucosamine 6-phosphate in the cytosol. N-Acetylglucosamine-6-Phosphate Deacetylase (EC 3.5.1.25), encoded by ECP030526010_RS03700.
- D-Glucosamine 6-phosphate + H2O -> D-Fructose 6-phosphate + Ammonium in the cytosol. Glucosamine-6-Phosphate Deaminase (EC 3.5.99.6), encoded by ECP030526010_RS03705.
- D-Fructose 6-phosphate + L-glutamine -> D-Glucosamine 6-phosphate + L-glutamate in the cytosol. Glutamine-Fructose-6-Phosphate Transaminase (EC 2.6.1.16), encoded by 1116084.3.3984.peg.
- H2O + UDP-N-acetyl-alpha-D-glucosamine(2-) <-> N-acetyl-D-mannosamine + H+ + UDP in the cytosol. UDP-N-acetyl-D-glucosamine 2-epimerase (Hydrolysis) (EC 3.2.1.183, 5.1.3.14, 5.1.3.7), encoded by ECP030526010_RS20460 or ECP030526010_RS11165.
- N-Acetyl-D-glucosamine 1-phosphate + H+ + UTP -> Diphosphate + UDP-N-acetyl-alpha-D-glucosamine(2-) in the cytosol. UDP-N-Acetylglucosamine Diphosphorylase (EC 2.7.7.23), encoded by 1116084.3.3985_5_4.peg.
- UDP-N-acetyl-alpha-D-glucosamine(2-) <-> UDP-N-acetyl-D-mannosamine in the cytosol. UDP-N-acetylglucosamine 2-epimerase (EC 5.1.3.14), encoded by ECP030526010_RS20460 or ECP030526010_RS11165.
- H2O + 2 NAD+ + UDP-N-acetyl-D-mannosamine -> 3 H+ + 2 NADH + UDP-N-acetyl-D-mannosaminouronate in the cytosol. UDP-N-acetyl-D-mannosamine oxidoreductase (EC 1.1.1.336), encoded by ECP030526010_RS20465.
- UDP-N-acetyl-alpha-D-glucosamine(2-) <-> UDP-N-acetyl-D-galactosamine(2-) in the cytosol. UDP-N-Acetylglucosamine 4-Epimerase (EC 5.1.3.7), encoded by ECP030526010_RS04105 or ECP030526010_RS04105.
- (R)-3-Hydroxytetradecanoyl-[acyl-carrier protein] + UDP-N-acetyl-alpha-D-glucosamine(2-) <-> acyl carrier protein + UDP-3-O-(3-hydroxytetradecanoyl)-N-acetylglucosamine in the cytosol. UDP-N-acetylglucosamine acyltransferase (EC 2.3.1.129), encoded by ECP030526010_RS00855.
- Phosphoenolpyruvate + UDP-N-acetyl-alpha-D-glucosamine(2-) <-> phosphate + UDP-N-acetyl-3-O-(1-carboxyvinyl)-D-glucosamine in the cytosol. UDP-N-acetylglucosamine 1-carboxyvinyltransferase (EC 2.5.1.7), encoded by ECP030526010_RS17345.

Genes: ECP030526010_RS17510, ECP030526010_RS03700, ECP030526010_RS17500, ECP030526010_RS17495, ECP030526010_RS03705, 1116084.3.3984.peg, ECP030526010_RS20465, ECP030526010_RS20460, ECP030526010_RS11165, ECP030526010_RS04105, ECP030526010_RS00855, ECP030526010_RS17345, 1116084.3.3985_5_4.peg